One subsystem of B_ovatus (behzadk/ParaGEM), a genome-scale metabolic model of an organism or community that the file does not name: 5 reactions and 3 genes.
The model file names no subsystems; reactions are grouped by the subsystem or pathway that their identifiers have in BiGG, VMH, KEGG or MetaCyc, so a group may be only a fragment of its pathway.

1. 4 hydroxyphenylacetate 3 monooxygenase nadh, EC 1.14.14.9
   H+ + NADH + O2 + 4-Hydroxyphenylacetate → H2O + NAD+ + 3-4-Dihydroxyphenylacetate  (cytosol)
   Genes: EDO12029_1

2. 3 4 dihydroxyphenylacetate 2 3 dioxygenase, EC 1.13.11.15
   O2 + 3-4-Dihydroxyphenylacetate → H+ + 2-Hydroxy-5-carboxymethylmuconate-Semialdehyde  (cytosol)
   Genes: EDO09993_1

3. 4 carboxy 2 hydroxymuconate 6 semialdehyde dehydrogenase, EC 1.2.1.60
   H2O + NAD+ + 2-Hydroxy-5-carboxymethylmuconate-Semialdehyde → 2 H+ + NADH + 5-Carboxymethyl-2-hydroxymuconate  (cytosol)

4. 5 carboxymethyl 2 hydroxymuconate delta isomerase, EC 5.3.3.10
   5-Carboxymethyl-2-hydroxymuconate → 5-Carboxy-2-oxohept-3-enedioate  (cytosol)

5. 5 carboxy 2 oxohept 3 enedioate decarboxylation
   H+ + 5-Carboxy-2-oxohept-3-enedioate → CO2 + 2-Hydroxyhepta-2-4-dienedioate  (cytosol)
   Genes: EDO13106_1

Subsystem: 4 hydroxyphenylacetate catabolism